One subsystem of EMBL GEMs Clostridium aerotolerans DSM 5434, a genome-scale metabolic model of Clostridium aerotolerans DSM 5434: 5 reactions and 3 genes.
The model file names no subsystems; reactions are grouped by the subsystem or pathway that their identifiers have in BiGG, VMH, KEGG or MetaCyc, so a group may be only a fragment of its pathway.

1. Carboxyspermidine dehydrogenase, EC 1.5.1.43
   L-Aspartate 4-semialdehyde + H+ + NADPH + Putrescine -> H2O + NADP+ + Carboxyspermidine  (cytosol)
   Genes: WP_026893254.1

2. Carboxynorspermidine decarboxylase, EC 4.1.1.96
   H+ + Carboxyspermidine -> CO2 + Spermidine  (cytosol)
   Genes: WP_026893253.1

3. Ornithine transacetylase, EC 2.3.1.35
   N2-Acetyl-L-ornithine + L-Glutamate <-> N-Acetyl-L-glutamate + Ornithine  (cytosol)
   Genes: WP_034599616.1

4. Phenylacetate-CoA ligase (hydroxyphenylacetate), EC 6.2.1.-
   ATP + CoA + 4-Hydroxyphenylacetate -> AMP + Diphosphate + 4 Hydroxyphenylacetyl CoA C29H42N7O18P3S  (cytosol)

5. Phosphoserine:homoserine phosphotransferase
   L-Homoserine + O-Phospho-L-serine -> O-Phospho-L-homoserine + L-Serine  (cytosol)

Genes: WP_026893253.1, WP_026893254.1, WP_034599616.1

Subsystem: Amino Acid Metabolism